Biosynthesis of secondary metabolites - Tenacibaculum todarodis (part 2 of 2)
KEGG pathway ten01110
Organism: Tenacibaculum todarodis (Prokaryotes > Bacteria > Bacteroidota > Tenacibaculum)
Genes are placed on KEGG's reference pathway by orthology. The organism may not use every step.
Only part of this genome's gene assignments is listed here.

[Further reactions]
* Glycine <=> Ammonia. Glycine + Tetrahydrofolate + NAD+ <=> 5,10-Methylenetetrahydrofolate + Ammonia + CO2 + NADH + H+ (R01221, EC 1.4.1.27). Catalysed by glycine cleavage system P protein (glycine dehydrogenase): LPB136_00525; dihydrolipoyl dehydrogenase: LPB136_05270, LPB136_08400; glycine cleavage system T protein (aminomethyltransferase): LPB136_03995; glycine cleavage system H protein: LPB136_09390.
* 2-Methoxy-6-all-trans-polyprenyl-1,4-benzoquinol <=> 5-Methoxy-2-methyl-3-(all-trans-polyprenyl)benzene-1,4-diol. S-Adenosyl-L-methionine + 2-Methoxy-6-all-trans-polyprenyl-1,4-benzoquinol <=> S-Adenosyl-L-homocysteine + 5-Methoxy-2-methyl-3-(all-trans-polyprenyl)benzene-1,4-diol (R09737, EC 2.1.1.201). Catalysed by demethylmenaquinone methyltransferase / 2-methoxy-6-polyprenyl-1,4-benzoquinol methylase: LPB136_07635.
* D-Fructose 6-phosphate <=> D-Mannose 6-phosphate. D-Mannose 6-phosphate <=> D-Fructose 6-phosphate (R00772, EC 5.3.1.8). Catalysed by mannose-6-phosphate isomerase: LPB136_06600.
* D-Mannose 6-phosphate <=> D-Mannose 1-phosphate (R01818, EC 5.4.2.8). Catalysed by phosphomannomutase: LPB136_01860.
* D-Mannose 1-phosphate <=> GDP-mannose. GTP + D-Mannose 1-phosphate <=> Diphosphate + GDP-mannose (R00885, EC 2.7.7.13). Catalysed by mannose-1-phosphate guanylyltransferase: LPB136_00480.
* D-Glyceraldehyde 3-phosphate + Pyruvate <=> 1-Deoxy-D-xylulose 5-phosphate. Pyruvate + D-Glyceraldehyde 3-phosphate <=> 1-Deoxy-D-xylulose 5-phosphate + CO2 (R05636, EC 2.2.1.7). Catalysed by 1-deoxy-D-xylulose-5-phosphate synthase: LPB136_11630.
* Indoleglycerol phosphate <=> Indole. Indoleglycerol phosphate <=> Indole + D-Glyceraldehyde 3-phosphate (R02340, EC 4.2.1.20). Catalysed by tryptophan synthase alpha chain: LPB136_07050; tryptophan synthase beta chain: LPB136_07055.
* L-Methionine <=> S-Adenosyl-L-methionine. Orthophosphate + Diphosphate + S-Adenosyl-L-methionine <=> ATP + L-Methionine + H2O (R00177, EC 2.5.1.6). Catalysed by S-adenosylmethionine synthetase: LPB136_13070.
* ADP-glucose <=> Amylose. ADP-glucose + Amylose <=> ADP + Amylose (R02421, EC 2.4.1.21). Catalysed by starch synthase: LPB136_10310.
* L-Serine <=> O-Acetyl-L-serine. L-Serine + Acetyl-CoA <=> O-Acetyl-L-serine + CoA (R00586, EC 2.3.1.30). Catalysed by serine O-acetyltransferase: LPB136_13140.
* alpha-Carotene <=> Zeinoxanthin. alpha-Carotene + 2 Reduced ferredoxin + H+ + Oxygen <=> Zeinoxanthin + 2 Oxidized ferredoxin + H2O (R07530, EC 1.14.15.24). Catalysed by beta-carotene 3-hydroxylase: LPB136_09125.
* Canthaxanthin <=> Phoenicoxanthin. Canthaxanthin + 2 Reduced ferredoxin + H+ + Oxygen <=> Phoenicoxanthin + 2 Oxidized ferredoxin + H2O (R07568, EC 1.14.15.24). Catalysed by beta-carotene 3-hydroxylase: LPB136_09125.
* Phoenicoxanthin <=> Astaxanthin. Phoenicoxanthin + 2 Reduced ferredoxin + H+ + Oxygen <=> Astaxanthin + 2 Oxidized ferredoxin + H2O (R07572, EC 1.14.15.24). Catalysed by beta-carotene 3-hydroxylase: LPB136_09125.
* L-Arogenate <=> L-Phenylalanine. L-Arogenate <=> L-Phenylalanine + H2O + CO2 (R00691, EC 4.2.1.51). Catalysed by prephenate dehydratase: LPB136_12990.
* trans,trans-Farnesyl diphosphate <=> di-trans,poly-cis-Undecaprenyl diphosphate. trans,trans-Farnesyl diphosphate + 8 Isopentenyl diphosphate <=> di-trans,poly-cis-Undecaprenyl diphosphate + 8 Diphosphate (R06447, EC 2.5.1.31). Catalysed by undecaprenyl diphosphate synthase: LPB136_08840.
* trans,trans-Farnesyl diphosphate <=> all-trans-Octaprenyl diphosphate. trans,trans-Farnesyl diphosphate + 5 Isopentenyl diphosphate <=> all-trans-Octaprenyl diphosphate + 5 Diphosphate (R09248, EC 2.5.1.90). Catalysed by octaprenyl-diphosphate synthase: LPB136_08290.
* Acyl-carrier protein + Malonyl-CoA <=> Malonyl-[acyl-carrier protein]. Malonyl-CoA + Acyl-carrier protein <=> CoA + Malonyl-[acyl-carrier protein] (R01626, EC 2.3.1.39). Catalysed by [acyl-carrier-protein] S-malonyltransferase: LPB136_07840.
* Acetyl-CoA <=> Malonyl-CoA. ATP + Acetyl-CoA + HCO3- <=> ADP + Orthophosphate + Malonyl-CoA (R00742, EC 6.4.1.2). Catalysed by acetyl-CoA carboxylase, biotin carboxylase subunit: LPB136_12400; acetyl-CoA carboxylase carboxyl transferase subunit alpha: LPB136_01120; acetyl-CoA carboxylase carboxyl transferase subunit beta: LPB136_13015.
* Acetaldehyde <=> Acetate. Acetaldehyde + NAD+ + H2O <=> Acetate + NADH + H+ (R00710, EC 1.2.1.3). Catalysed by aldehyde dehydrogenase (NAD+): LPB136_07800.
* Acetate <=> Acetyl-CoA. ATP + Acetate + CoA <=> AMP + Diphosphate + Acetyl-CoA (R00235, EC 6.2.1.1). Catalysed by acetyl-CoA synthetase: LPB136_08870.
* Propanoyl-CoA + Acetyl-CoA <=> 2-Methylacetoacetyl-CoA. Propanoyl-CoA + Acetyl-CoA <=> CoA + 2-Methylacetoacetyl-CoA (R00927, EC 2.3.1.16). Catalysed by acetyl-CoA acyltransferase: LPB136_00770.
* Malonyl-CoA <=> Dodecanoyl-[acyl-carrier protein]. Malonyl-CoA + Acetyl-CoA <=> Dodecanoyl-[acyl-carrier protein] (R11671). Catalysed by 3-oxoacyl-[acyl-carrier protein] reductase: LPB136_00580, LPB136_03145, LPB136_03335, LPB136_09080; [acyl-carrier-protein] S-malonyltransferase: LPB136_07840.
* L-Aspartate <=> Oxaloacetate. L-Aspartate + 2-Oxoglutarate <=> Oxaloacetate + L-Glutamate (R00355, EC 2.6.1.1). Catalysed by aspartate aminotransferase: LPB136_05165, LPB136_09715.
* Oxaloacetate <=> Phosphoenolpyruvate. ATP + Oxaloacetate <=> ADP + Phosphoenolpyruvate + CO2 (R00341, EC 4.1.1.49). Catalysed by phosphoenolpyruvate carboxykinase (ATP): LPB136_07960.
* Pyruvate <=> Phosphoenolpyruvate. ATP + Pyruvate <=> ADP + Phosphoenolpyruvate (R00200, EC 2.7.1.40). Catalysed by pyruvate kinase: LPB136_12145.
* Pyruvate <=> Acetyl-CoA. Pyruvate + CoA + NAD+ <=> Acetyl-CoA + CO2 + NADH + H+ (R00209, EC 1.2.1.104). Catalysed by pyruvate dehydrogenase E1 component subunit alpha: LPB136_06255; pyruvate dehydrogenase E1 component subunit beta: LPB136_12960; dihydrolipoyl dehydrogenase: LPB136_05270, LPB136_08400; pyruvate dehydrogenase E2 component (dihydrolipoyllysine-residue acetyltransferase): LPB136_06260.
* Sinapyl alcohol <=> Syringyl lignin (R03919, EC 1.11.1.21). Catalysed by catalase-peroxidase: LPB136_00810.
* L-Tyrosine <=> 3-(4-Hydroxyphenyl)pyruvate. L-Tyrosine + 2-Oxoglutarate <=> 3-(4-Hydroxyphenyl)pyruvate + L-Glutamate (R00734, EC 2.6.1.1, 2.6.1.9). Catalysed by aspartate aminotransferase: LPB136_05165, LPB136_09715; histidinol-phosphate aminotransferase: LPB136_03835.
* Coniferyl alcohol <=> Guaiacyl lignin (R02596, EC 1.11.1.21). Catalysed by catalase-peroxidase: LPB136_00810.
* 4-Coumaryl alcohol <=> p-Hydroxyphenyl lignin (R04007, EC 1.11.1.21). Catalysed by catalase-peroxidase: LPB136_00810.
* Dimethylallyl diphosphate <=> tRNA containing 6-isopentenyladenosine. Dimethylallyl diphosphate + tRNA adenine <=> Diphosphate + tRNA containing 6-isopentenyladenosine (R01122, EC 2.5.1.75). Catalysed by tRNA dimethylallyltransferase: LPB136_03770.
* L-Valine <=> 3-Methyl-2-oxobutanoic acid. L-Valine + H2O + NAD+ <=> 3-Methyl-2-oxobutanoic acid + Ammonia + NADH + H+ (R01434, EC 1.4.1.9). Catalysed by leucine dehydrogenase: LPB136_02450.
* L-Isoleucine <=> (S)-3-Methyl-2-oxopentanoic acid. L-Isoleucine + NAD+ + H2O <=> (S)-3-Methyl-2-oxopentanoic acid + Ammonia + NADH + H+ (R02196, EC 1.4.1.9). Catalysed by leucine dehydrogenase: LPB136_02450.
* 2-Oxoglutarate <=> Succinyl-CoA. 2-Oxoglutarate + CoA + NAD+ <=> Succinyl-CoA + CO2 + NADH + H+ (R08549, EC 1.2.1.105). Catalysed by 2-oxoglutarate dehydrogenase E1 component: LPB136_09870; dihydrolipoyl dehydrogenase: LPB136_05270, LPB136_08400; 2-oxoglutarate dehydrogenase E2 component (dihydrolipoamide succinyltransferase): LPB136_06275, LPB136_09865.
* L-Glutamate <=> 2-Oxoglutarate. 2 L-Glutamate + NADP+ <=> L-Glutamine + 2-Oxoglutarate + NADPH + H+ (R00114, EC 1.4.1.13). Catalysed by glutamate synthase (NADPH) large chain: LPB136_11435; glutamate synthase (NADPH) small chain: gltD (LPB136_11440).
* N-Acetyl-L-glutamate <=> N-Acetyl-L-glutamate 5-phosphate. ATP + N-Acetyl-L-glutamate <=> ADP + N-Acetyl-L-glutamate 5-phosphate (R02649, EC 2.7.2.8). Catalysed by acetylglutamate kinase: LPB136_11460.
* Uroporphyrinogen I <=> Coproporphyrinogen I. Uroporphyrinogen I <=> Coproporphyrinogen I + 4 CO2 (R04972, EC 4.1.1.37). Catalysed by uroporphyrinogen decarboxylase: LPB136_06295.
* Heme <=> Heme O. Heme + H2O + trans,trans-Farnesyl diphosphate <=> Heme O + Diphosphate (R07411, EC 2.5.1.141). Catalysed by heme o synthase: LPB136_09355.
* Heme O <=> Heme A. Heme O + H2O + 2 Acceptor <=> Heme A + 2 Reduced acceptor (R07412, EC 1.17.99.9). Catalysed by heme a synthase: LPB136_09535.
* 3-Phospho-D-glycerate <=> 3-Phospho-D-glyceroyl phosphate. ATP + 3-Phospho-D-glycerate <=> ADP + 3-Phospho-D-glyceroyl phosphate (R01512, EC 2.7.2.3). Catalysed by phosphoglycerate kinase: LPB136_11990.
* 3-Phospho-D-glycerate <=> 3-Phosphonooxypyruvate. 3-Phospho-D-glycerate + NAD+ <=> 3-Phosphonooxypyruvate + NADH + H+ (R01513, EC 1.1.1.95). Catalysed by D-3-phosphoglycerate dehydrogenase / 2-oxoglutarate reductase: LPB136_00535, LPB136_03735, LPB136_11840.
* L-Serine <=> Pyruvate. L-Serine <=> Pyruvate + Ammonia (R00220, EC 4.3.1.17, 4.3.1.19). Catalysed by L-serine dehydratase: LPB136_06440; threonine dehydratase: LPB136_11515.
* O-Phospho-L-serine <=> 3-Phosphonooxypyruvate. O-Phospho-L-serine + 2-Oxoglutarate <=> 3-Phosphonooxypyruvate + L-Glutamate (R04173, EC 2.6.1.52). Catalysed by phosphoserine aminotransferase: LPB136_03725.
* L-Serine <=> L-Cysteine. L-Serine + Hydrogen sulfide <=> L-Cysteine + H2O (R00891, EC 4.2.1.22). Catalysed by cystathionine beta-synthase: LPB136_04870, LPB136_05215.
* L-Serine <=> L-Cystathionine. L-Serine + L-Homocysteine <=> L-Cystathionine + H2O (R01290, EC 4.2.1.22). Catalysed by cystathionine beta-synthase: LPB136_04870, LPB136_05215.
* L-Cystathionine <=> L-Homocysteine. L-Cystathionine + H2O <=> L-Homocysteine + Ammonia + Pyruvate (R01286, EC 4.4.1.13). Catalysed by cysteine-S-conjugate beta-lyase: LPB136_05450, LPB136_10150.
* L-Homocysteine <=> L-Methionine. 5-Methyltetrahydrofolate + L-Homocysteine <=> Tetrahydrofolate + L-Methionine (R00946, EC 2.1.1.13). Catalysed by 5-methyltetrahydrofolate--homocysteine methyltransferase: LPB136_13150.
* 2-(2'-Methylthio)ethylmalic acid <=> 3-(2'-Methylthio)ethylmalic acid (R08620, EC 4.2.1.170). Catalysed by 3-isopropylmalate/(R)-2-methylmalate dehydratase large subunit: LPB136_11400.
* 2-Oxo-5-methylthiopentanoic acid <=> Homomethionine. 2-Oxo-5-methylthiopentanoic acid + L-Amino acid <=> Homomethionine + 2-Oxo acid (R08622, EC 2.6.1.-). Catalysed by branched-chain amino acid aminotransferase: LPB136_01910, LPB136_08145.
* 2-Phospho-D-glycerate <=> Phosphoenolpyruvate. 2-Phospho-D-glycerate <=> Phosphoenolpyruvate + H2O (R00658, EC 4.2.1.11). Catalysed by enolase 1/2/3: LPB136_00405.
* 2-Phospho-D-glycerate <=> 3-Phospho-D-glycerate (R01518, EC 5.4.2.12). Catalysed by 2,3-bisphosphoglycerate-independent phosphoglycerate mutase: LPB136_09205.
* Ammonia <=> L-Glutamine. L-Glutamine + H2O <=> L-Glutamate + Ammonia (R00256, EC 3.5.1.2, 6.3.5.5). Catalysed by glutaminase: LPB136_03645; carbamoyl-phosphate synthase large subunit: LPB136_01690; carbamoyl-phosphate synthase small subunit: LPB136_00400.
* L-Proline <=> (S)-1-Pyrroline-5-carboxylate. L-Proline + NAD+ <=> (S)-1-Pyrroline-5-carboxylate + NADH + H+ (R01248, EC 1.5.1.2). Catalysed by pyrroline-5-carboxylate reductase: LPB136_11475.
* L-Proline <=> (S)-1-Pyrroline-5-carboxylate. L-Proline + NADP+ <=> (S)-1-Pyrroline-5-carboxylate + NADPH + H+ (R01251, EC 1.5.1.2). Catalysed by pyrroline-5-carboxylate reductase: LPB136_11475.
* L-Proline <=> (S)-1-Pyrroline-5-carboxylate. L-Proline + Quinone <=> (S)-1-Pyrroline-5-carboxylate + Hydroquinone (R01253, EC 1.5.5.2). Catalysed by proline dehydrogenase: LPB136_03875.
* ATP + Glycerol <=> ADP + sn-Glycerol 3-phosphate (R00847, EC 2.7.1.30). Catalysed by glycerol kinase: LPB136_11065.
* Links D-Glyceraldehyde and D-Glycerate. D-Glyceraldehyde + NAD+ + H2O <=> D-Glycerate + NADH + H+ (R01752, EC 1.2.1.3). Catalysed by aldehyde dehydrogenase (NAD+): LPB136_07800.
* CDP-diacylglycerol <=> Phosphatidylserine. CDP-diacylglycerol + L-Serine <=> CMP + Phosphatidylserine (R01800, EC 2.7.8.8). Catalysed by CDP-diacylglycerol---serine O-phosphatidyltransferase: LPB136_04585.
* Phosphatidylserine <=> Phosphatidylethanolamine. Phosphatidylserine <=> Phosphatidylethanolamine + CO2 (R02055, EC 4.1.1.65). Catalysed by phosphatidylserine decarboxylase: LPB136_09840.
* Phosphatidate <=> CDP-diacylglycerol. CTP + Phosphatidate <=> Diphosphate + CDP-diacylglycerol (R01799, EC 2.7.7.41). Catalysed by phosphatidate cytidylyltransferase: LPB136_00610.
* Phosphatidate <=> 1-Acyl-sn-glycerol 3-phosphate. Phosphatidate + CoA <=> 1-Acyl-sn-glycerol 3-phosphate + Acyl-CoA (R02241, EC 2.3.1.51). Catalysed by 1-acyl-sn-glycerol-3-phosphate acyltransferase: LPB136_09960, LPB136_11960.
* 1,2-Diacyl-sn-glycerol <=> Phosphatidate. ATP + 1,2-Diacyl-sn-glycerol <=> ADP + Phosphatidate (R02240, EC 2.7.1.107). Catalysed by diacylglycerol kinase (ATP): LPB136_05030.
* Links Triacylglycerol and 1,2-Diacyl-sn-glycerol. Triacylglycerol + CoA <=> 1,2-Diacyl-sn-glycerol + Acyl-CoA (R02251, EC 2.3.1.20). Catalysed by wax synthase / diacylglycerol O-acyltransferase: LPB136_12235.
* ADP <=> ATP. ATP + NDP <=> ADP + Nucleoside triphosphate (R00331, EC 2.7.4.6). Catalysed by nucleoside-diphosphate kinase: LPB136_02705.
* L-Ornithine <=> L-Glutamate 5-semialdehyde. L-Ornithine + 2-Oxoglutarate <=> L-Glutamate 5-semialdehyde + L-Glutamate (R00667, EC 2.6.1.13). Catalysed by ornithine--oxo-acid transaminase: LPB136_04935.
* N-Acetyl-L-glutamate 5-semialdehyde <=> N-Acetyl-L-glutamate 5-phosphate. N-Acetyl-L-glutamate 5-semialdehyde + Orthophosphate + NADP+ <=> N-Acetyl-L-glutamate 5-phosphate + NADPH + H+ (R03443, EC 1.2.1.38). Catalysed by N-acetyl-gamma-glutamyl-phosphate reductase: LPB136_11480.
* sn-Glycerol 3-phosphate <=> Glycerone phosphate. sn-Glycerol 3-phosphate + NAD+ <=> Glycerone phosphate + NADH + H+ (R00842, EC 1.1.1.94). Catalysed by glycerol-3-phosphate dehydrogenase (NAD(P)+): LPB136_12215.
* sn-Glycerol 3-phosphate <=> Glycerone phosphate. sn-Glycerol 3-phosphate + NADP+ <=> Glycerone phosphate + NADPH + H+ (R00844, EC 1.1.1.94). Catalysed by glycerol-3-phosphate dehydrogenase (NAD(P)+): LPB136_12215.
* sn-Glycerol 3-phosphate <=> Glycerone phosphate. sn-Glycerol 3-phosphate + FAD <=> Glycerone phosphate + FADH2 (R00848, EC 1.1.5.3). Catalysed by glycerol-3-phosphate dehydrogenase: LPB136_10675.
* D-Ribulose 5-phosphate <=> D-Xylulose 5-phosphate (R01529, EC 5.1.3.1). Catalysed by ribulose-phosphate 3-epimerase: LPB136_07665.
* 2-Polyprenyl-6-methoxy-1,4-benzoquinone <=> 2-Polyprenyl-3-methyl-6-methoxy-1,4-benzoquinone. 2-Polyprenyl-6-methoxy-1,4-benzoquinone + S-Adenosyl-L-methionine <=> 2-Polyprenyl-3-methyl-6-methoxy-1,4-benzoquinone + S-Adenosyl-L-homocysteine (R08774). Catalysed by demethylmenaquinone methyltransferase / 2-methoxy-6-polyprenyl-1,4-benzoquinol methylase: LPB136_07635.
* D-Fructose 6-phosphate <=> D-Fructose 1,6-bisphosphate. ATP + D-Fructose 6-phosphate <=> ADP + D-Fructose 1,6-bisphosphate (R00756, EC 2.7.1.11). Catalysed by 6-phosphofructokinase 1: LPB136_06010.
* D-Fructose 1,6-bisphosphate <=> Glycerone phosphate + D-Glyceraldehyde 3-phosphate (R01068, EC 4.1.2.13). Catalysed by fructose-bisphosphate aldolase, class II: LPB136_13020.
* D-Glyceraldehyde 3-phosphate <=> Glycerone phosphate (R01015, EC 5.3.1.1). Catalysed by triosephosphate isomerase (TIM): LPB136_06965.
* D-Glyceraldehyde 3-phosphate <=> 3-Phospho-D-glyceroyl phosphate. D-Glyceraldehyde 3-phosphate + Orthophosphate + NAD+ <=> 3-Phospho-D-glyceroyl phosphate + NADH + H+ (R01061, EC 1.2.1.12). Catalysed by glyceraldehyde 3-phosphate dehydrogenase (phosphorylating): LPB136_01490, LPB136_06000, LPB136_06005.
* D-Glyceraldehyde 3-phosphate + D-Fructose 6-phosphate <=> D-Erythrose 4-phosphate + D-Xylulose 5-phosphate. D-Fructose 6-phosphate + D-Glyceraldehyde 3-phosphate <=> D-Erythrose 4-phosphate + D-Xylulose 5-phosphate (R01067, EC 2.2.1.1). Catalysed by transketolase: LPB136_03890, LPB136_04110.
* D-Glyceraldehyde 3-phosphate + Sedoheptulose 7-phosphate <=> D-Xylulose 5-phosphate + D-Ribose 5-phosphate. Sedoheptulose 7-phosphate + D-Glyceraldehyde 3-phosphate <=> D-Ribose 5-phosphate + D-Xylulose 5-phosphate (R01641, EC 2.2.1.1). Catalysed by transketolase: LPB136_03890, LPB136_04110.
* D-Ribose 5-phosphate <=> 5-Phospho-alpha-D-ribose 1-diphosphate. ATP + D-Ribose 5-phosphate <=> AMP + 5-Phospho-alpha-D-ribose 1-diphosphate (R01049, EC 2.7.6.1). Catalysed by ribose-phosphate pyrophosphokinase: LPB136_09910.
* D-Ribose 5-phosphate <=> D-Ribulose 5-phosphate (R01056, EC 5.3.1.6). Catalysed by ribose 5-phosphate isomerase B: LPB136_10740.
* D-Glyceraldehyde 3-phosphate + Sedoheptulose 7-phosphate <=> D-Erythrose 4-phosphate + D-Fructose 6-phosphate. Sedoheptulose 7-phosphate + D-Glyceraldehyde 3-phosphate <=> D-Erythrose 4-phosphate + D-Fructose 6-phosphate (R08575, EC 2.2.1.2). Catalysed by transaldolase: LPB136_02280.
* D-Fructose 6-phosphate <=> D-Fructose 1,6-bisphosphate. D-Fructose 1,6-bisphosphate + H2O <=> D-Fructose 6-phosphate + Orthophosphate (R00762, EC 3.1.3.11). Catalysed by fructose-1,6-bisphosphatase I: LPB136_10165.
* 2-Oxoadipate <=> Glutaryl-CoA. 2-Oxoadipate + CoA + NAD+ <=> Glutaryl-CoA + CO2 + NADH + H+ (R01933, EC 1.2.1.-). Catalysed by dihydrolipoyl dehydrogenase: LPB136_05270, LPB136_08400; 2-oxoglutarate dehydrogenase E2 component (dihydrolipoamide succinyltransferase): LPB136_06275, LPB136_09865.
* Glutaryl-CoA <=> Crotonoyl-CoA. Glutaryl-CoA + Electron-transferring flavoprotein <=> Crotonoyl-CoA + Reduced electron-transferring flavoprotein + CO2 (R02488, EC 1.3.8.6). Catalysed by glutaryl-CoA dehydrogenase: LPB136_11025.
* Indole <=> L-Tryptophan. L-Serine + Indole <=> L-Tryptophan + H2O (R00674, EC 4.2.1.20). Catalysed by tryptophan synthase alpha chain: LPB136_07050; tryptophan synthase beta chain: LPB136_07055.
* L-Arginine <=> Agmatine. L-Arginine <=> Agmatine + CO2 (R00566, EC 4.1.1.19). Catalysed by arginine decarboxylase: LPB136_04045.
* N1-(3-Aminopropyl)agmatine <=> Spermidine. N1-(3-Aminopropyl)agmatine + H2O <=> Spermidine + Urea (R10347, EC 3.5.3.24). Catalysed by N1-aminopropylagmatine ureohydrolase: LPB136_04040.
* Prephenate <=> 3-(4-Hydroxyphenyl)pyruvate. Prephenate + NAD+ <=> 3-(4-Hydroxyphenyl)pyruvate + CO2 + NADH + H+ (R01728, EC 1.3.1.12). Catalysed by prephenate dehydrogenase: LPB136_13000.
* Isocitrate <=> Oxalosuccinate. Isocitrate + NADP+ <=> Oxalosuccinate + NADPH + H+ (R01899, EC 1.1.1.42). Catalysed by isocitrate dehydrogenase: LPB136_05730.
* Oxalosuccinate <=> 2-Oxoglutarate. Oxalosuccinate <=> 2-Oxoglutarate + CO2 (R00268, EC 1.1.1.42). Catalysed by isocitrate dehydrogenase: LPB136_05730.
* (S)-Malate <=> Oxaloacetate. (S)-Malate + Quinone <=> Oxaloacetate + Hydroquinone (R00361, EC 1.1.5.4). Catalysed by malate dehydrogenase (quinone): LPB136_03955.
* (S)-Malate <=> Fumarate. (S)-Malate <=> Fumarate + H2O (R01082, EC 4.2.1.2). Catalysed by fumarate hydratase, class II: LPB136_01665.
* D-Glucose 1-phosphate <=> alpha-D-Glucose 6-phosphate (R00959, EC 5.4.2.2). Catalysed by phosphoglucomutase: LPB136_02975.
* alpha-D-Glucose 6-phosphate <=> beta-D-Glucose 6-phosphate (R02739, EC 5.3.1.9). Catalysed by glucose-6-phosphate isomerase: LPB136_09980.
* 6-Phospho-D-gluconate <=> D-Ribulose 5-phosphate. 6-Phospho-D-gluconate + NADP+ <=> D-Ribulose 5-phosphate + CO2 + NADPH + H+ (R01528, EC 1.1.1.44). Catalysed by 6-phosphogluconate dehydrogenase: LPB136_03125.
* 6-Phospho-D-gluconate <=> D-Ribulose 5-phosphate. 6-Phospho-D-gluconate + NAD+ <=> D-Ribulose 5-phosphate + CO2 + NADH + H+ (R10221, EC 1.1.1.343). Catalysed by 6-phosphogluconate dehydrogenase: LPB136_03125.
* alpha-D-Glucose 6-phosphate <=> beta-D-Fructose 6-phosphate (R02740, EC 5.3.1.9). Catalysed by glucose-6-phosphate isomerase: LPB136_09980.
* alpha-D-Glucose 6-phosphate <=> D-Fructose 6-phosphate (R13199, EC 5.3.1.9). Catalysed by glucose-6-phosphate isomerase: LPB136_09980.
* D-Glucose 1-phosphate <=> D-Glucose 6-phosphate (R08639, EC 5.4.2.2). Catalysed by phosphoglucomutase: LPB136_02975.
* D-Glucose 6-phosphate <=> D-Fructose 6-phosphate (R00771, EC 5.3.1.9). Catalysed by glucose-6-phosphate isomerase: LPB136_09980.
* Succinate <=> Succinyl-CoA. ATP + Succinate + CoA <=> ADP + Orthophosphate + Succinyl-CoA (R00405, EC 6.2.1.5). Catalysed by succinyl-CoA synthetase alpha subunit: LPB136_03325; succinyl-CoA synthetase beta subunit: LPB136_02365.
* Succinate <=> Fumarate. Quinone + Succinate <=> Hydroquinone + Fumarate (R02164, EC 1.3.5.1). Catalysed by succinate dehydrogenase flavoprotein subunit: sdhA (LPB136_11145); succinate dehydrogenase iron-sulfur subunit: LPB136_11140.
* L-Threonine <=> Glycine. L-Threonine <=> Glycine + Acetaldehyde (R00751, EC 4.1.2.48). Catalysed by threonine aldolase: LPB136_01580.
* L-Threonine <=> 2-Oxobutanoate. L-Threonine <=> 2-Oxobutanoate + Ammonia (R00996, EC 4.3.1.19). Catalysed by threonine dehydratase: LPB136_11515.
* Links Echinenone and 3'-Hydroxyechinenone. Echinenone + 2 Reduced ferredoxin + H+ + Oxygen <=> 3'-Hydroxyechinenone + 2 Oxidized ferredoxin + H2O (R07561, EC 1.14.15.24). Catalysed by beta-carotene 3-hydroxylase: LPB136_09125.
* Links 3'-Hydroxyechinenone and Adonixanthin. 3'-Hydroxyechinenone + 2 Reduced ferredoxin + H+ + Oxygen <=> Adonixanthin + 2 Oxidized ferredoxin + H2O (R07569, EC 1.14.15.24). Catalysed by beta-carotene 3-hydroxylase: LPB136_09125.
* Echinenone <=> 3-Hydroxyechinenone. Echinenone + 2 Reduced ferredoxin + H+ + Oxygen <=> 3-Hydroxyechinenone + 2 Oxidized ferredoxin + H2O (R07562, EC 1.14.15.24). Catalysed by beta-carotene 3-hydroxylase: LPB136_09125.
* 3-Hydroxyechinenone <=> Adonixanthin. 3-Hydroxyechinenone + 2 Reduced ferredoxin + H+ + Oxygen <=> Adonixanthin + 2 Oxidized ferredoxin + H2O (R07570, EC 1.14.15.24). Catalysed by beta-carotene 3-hydroxylase: LPB136_09125.
* Penicillin <=> 6-Aminopenicillanate. Penicillin + H2O <=> Carboxylate + 6-Aminopenicillanate (R02170, EC 3.5.1.11). Catalysed by penicillin G amidase: LPB136_07815.
* Fe-coproporphyrin III <=> Coproporphyrin III. Fe-coproporphyrin III + 2 H+ <=> Coproporphyrin III + Fe2+ (R11329, EC 4.99.1.9). Catalysed by protoporphyrin/coproporphyrin ferrochelatase: LPB136_06335.
* Aminofructose 6-phosphate <=> Iminoerythrose 4-phosphate. Aminofructose 6-phosphate + D-Ribose 5-phosphate <=> Iminoerythrose 4-phosphate + Sedoheptulose 7-phosphate (R06590, EC 2.2.1.1). Catalysed by transketolase: LPB136_03890, LPB136_04110.
* AMP <=> ADP. ATP + AMP <=> 2 ADP (R00127, EC 2.7.4.3). Catalysed by adenylate kinase: LPB136_07165.
* IMP <=> 1-(5'-Phosphoribosyl)-5-formamido-4-imidazolecarboxamide. IMP + H2O <=> 1-(5'-Phosphoribosyl)-5-formamido-4-imidazolecarboxamide (R01127, EC 3.5.4.10). Catalysed by phosphoribosylaminoimidazolecarboxamide formyltransferase / IMP cyclohydrolase: LPB136_07575.
* IMP <=> Xanthosine 5'-phosphate. IMP + NAD+ + H2O <=> Xanthosine 5'-phosphate + NADH + H+ (R01130, EC 1.1.1.205). Catalysed by IMP dehydrogenase: LPB136_03075.
* Xanthosine 5'-phosphate <=> Xanthosine. Xanthosine 5'-phosphate + H2O <=> Xanthosine + Orthophosphate (R02719, EC 3.1.3.5). Catalysed by 5'/3'-nucleotidase: LPB136_08220.
* Xanthosine <=> Xanthine. Xanthosine + Orthophosphate <=> Xanthine + alpha-D-Ribose 1-phosphate (R02297, EC 2.4.2.1). Catalysed by purine-nucleoside phosphorylase: LPB136_07875.
* L-Asparagine <=> L-Aspartate. L-Asparagine + H2O <=> L-Aspartate + Ammonia (R00485, EC 3.5.1.1). Catalysed by L-asparaginase: LPB136_12585; L-asparaginase / beta-aspartyl-peptidase: LPB136_10650.
* Sulfate <=> Adenylyl sulfate. ATP + Sulfate <=> Diphosphate + Adenylyl sulfate (R00529, EC 2.7.7.4). Catalysed by sulfate adenylyltransferase subunit 1: LPB136_13110; sulfate adenylyltransferase subunit 2: LPB136_13105.
* N-Acetylornithine <=> L-Ornithine. N-Acetylornithine + H2O <=> Acetate + L-Ornithine (R00669, EC 3.5.1.16). Catalysed by acetylornithine deacetylase: LPB136_11455.
* 5-Phosphoribosylamine <=> 5-Phospho-alpha-D-ribose 1-diphosphate. 5-Phosphoribosylamine + Diphosphate + L-Glutamate <=> L-Glutamine + 5-Phospho-alpha-D-ribose 1-diphosphate + H2O (R01072, EC 2.4.2.14). Catalysed by amidophosphoribosyltransferase: LPB136_10455.
* L-Leucine <=> 4-Methyl-2-oxopentanoate. L-Leucine + H2O + NAD+ <=> 4-Methyl-2-oxopentanoate + Ammonia + NADH + H+ (R01088, EC 1.4.1.9). Catalysed by leucine dehydrogenase: LPB136_02450.
* L-Leucine <=> 4-Methyl-2-oxopentanoate. L-Leucine + 2-Oxoglutarate <=> 4-Methyl-2-oxopentanoate + L-Glutamate (R01090, EC 2.6.1.42). Catalysed by branched-chain amino acid aminotransferase: LPB136_01910, LPB136_08145.
* Butanoyl-CoA <=> Crotonoyl-CoA. Butanoyl-CoA + NAD+ <=> Crotonoyl-CoA + NADH + H+ (R01171, EC 1.3.1.44). Catalysed by enoyl-[acyl-carrier protein] reductase / trans-2-enoyl-CoA reductase (NAD+): LPB136_05580.
* Butanoyl-CoA <=> Crotonoyl-CoA. Butanoyl-CoA + FAD <=> FADH2 + Crotonoyl-CoA (R01175, EC 1.3.8.7). Catalysed by acyl-CoA dehydrogenase: LPB136_09035.
* N-Acetylornithine <=> N-Acetyl-L-glutamate 5-semialdehyde. N-Acetylornithine + 2-Oxoglutarate <=> N-Acetyl-L-glutamate 5-semialdehyde + L-Glutamate (R02283, EC 2.6.1.11). Catalysed by acetylornithine/N-succinyldiaminopimelate aminotransferase: LPB136_04195, LPB136_11470.
* Long-chain alcohol <=> Wax ester. Long-chain acyl-CoA + Long-chain alcohol <=> CoA + Wax ester (R13459, EC 2.3.1.75). Catalysed by wax synthase / diacylglycerol O-acyltransferase: LPB136_12235.
* (S)-3-Hydroxybutanoyl-CoA <=> Crotonoyl-CoA. (S)-3-Hydroxybutanoyl-CoA <=> Crotonoyl-CoA + H2O (R03026, EC 4.2.1.150). Catalysed by short-chain-enoyl-CoA hydratase: LPB136_12005.
* (S)-2-Methylbutanoyl-CoA <=> 2-Methylbut-2-enoyl-CoA. (S)-2-Methylbutanoyl-CoA + Acceptor <=> 2-Methylbut-2-enoyl-CoA + Reduced acceptor (R03172, EC 1.3.8.7). Catalysed by acyl-CoA dehydrogenase: LPB136_09035.
* 5-Phosphoribosylamine <=> 5'-Phosphoribosylglycinamide. ATP + 5-Phosphoribosylamine + Glycine <=> ADP + Orthophosphate + 5'-Phosphoribosylglycinamide (R04144, EC 6.3.4.13). Catalysed by phosphoribosylamine---glycine ligase: LPB136_10960.
* 5'-Phosphoribosylglycinamide <=> 5'-Phosphoribosyl-N-formylglycinamide. 10-Formyltetrahydrofolate + 5'-Phosphoribosylglycinamide <=> Tetrahydrofolate + 5'-Phosphoribosyl-N-formylglycinamide (R04325, EC 2.1.2.2). Catalysed by phosphoribosylglycinamide formyltransferase 1: LPB136_12170.
* 5'-Phosphoribosyl-N-formylglycinamide <=> 2-(Formamido)-N1-(5'-phosphoribosyl)acetamidine. ATP + 5'-Phosphoribosyl-N-formylglycinamide + L-Glutamine + H2O <=> ADP + Orthophosphate + 2-(Formamido)-N1-(5'-phosphoribosyl)acetamidine + L-Glutamate (R04463, EC 6.3.5.3). Catalysed by phosphoribosylformylglycinamidine synthase: LPB136_02875.
* 2-(Formamido)-N1-(5'-phosphoribosyl)acetamidine <=> Aminoimidazole ribotide. ATP + 2-(Formamido)-N1-(5'-phosphoribosyl)acetamidine <=> ADP + Orthophosphate + Aminoimidazole ribotide (R04208, EC 6.3.3.1). Catalysed by phosphoribosylformylglycinamidine cyclo-ligase: LPB136_06790.
* Aminoimidazole ribotide <=> 5-Carboxyamino-1-(5-phospho-D-ribosyl)imidazole. ATP + Aminoimidazole ribotide + HCO3- <=> ADP + Orthophosphate + 5-Carboxyamino-1-(5-phospho-D-ribosyl)imidazole (R07404, EC 6.3.4.18). Catalysed by 5-(carboxyamino)imidazole ribonucleotide synthase: LPB136_08370.
* 5-Carboxyamino-1-(5-phospho-D-ribosyl)imidazole <=> 1-(5-Phospho-D-ribosyl)-5-amino-4-imidazolecarboxylate (R07405, EC 5.4.99.18). Catalysed by 5-(carboxyamino)imidazole ribonucleotide mutase: LPB136_08375.
* 1-(5-Phospho-D-ribosyl)-5-amino-4-imidazolecarboxylate <=> 1-(5'-Phosphoribosyl)-5-amino-4-(N-succinocarboxamide)-imidazole. ATP + 1-(5-Phospho-D-ribosyl)-5-amino-4-imidazolecarboxylate + L-Aspartate <=> ADP + Orthophosphate + 1-(5'-Phosphoribosyl)-5-amino-4-(N-succinocarboxamide)-imidazole (R04591, EC 6.3.2.6). Catalysed by phosphoribosylaminoimidazole-succinocarboxamide synthase: LPB136_05585.
* 1-(5'-Phosphoribosyl)-5-amino-4-(N-succinocarboxamide)-imidazole <=> 1-(5'-Phosphoribosyl)-5-amino-4-imidazolecarboxamide. 1-(5'-Phosphoribosyl)-5-amino-4-(N-succinocarboxamide)-imidazole <=> Fumarate + 1-(5'-Phosphoribosyl)-5-amino-4-imidazolecarboxamide (R04559, EC 4.3.2.2). Catalysed by adenylosuccinate lyase: LPB136_02200.
* 1-(5'-Phosphoribosyl)-5-amino-4-imidazolecarboxamide <=> 1-(5'-Phosphoribosyl)-5-formamido-4-imidazolecarboxamide. 10-Formyltetrahydrofolate + 1-(5'-Phosphoribosyl)-5-amino-4-imidazolecarboxamide <=> Tetrahydrofolate + 1-(5'-Phosphoribosyl)-5-formamido-4-imidazolecarboxamide (R04560, EC 2.1.2.3). Catalysed by phosphoribosylaminoimidazolecarboxamide formyltransferase / IMP cyclohydrolase: LPB136_07575.
* 2-Octaprenyl-6-methoxy-1,4-benzoquinone <=> 2-Octaprenyl-3-methyl-6-methoxy-1,4-benzoquinone. 2-Octaprenyl-6-methoxy-1,4-benzoquinone + S-Adenosyl-L-methionine <=> 2-Octaprenyl-3-methyl-6-methoxy-1,4-benzoquinone + S-Adenosyl-L-homocysteine (R04990). Catalysed by demethylmenaquinone methyltransferase / 2-methoxy-6-polyprenyl-1,4-benzoquinol methylase: LPB136_07635.
* (S)-3-Methyl-2-oxopentanoic acid + Enzyme N6-(lipoyl)lysine <=> [Dihydrolipoyllysine-residue (2-methylpropanoyl)transferase] S-(2-methylbutanoyl)dihydrolipoyllysine + CO2 (R04225, EC 1.2.4.4). Catalysed by 2-oxoisovalerate dehydrogenase E1 component: LPB136_03445.
* Prephytoene diphosphate <=> all-trans-Phytoene + Diphosphate (R07270, EC 2.5.1.32). Catalysed by 15-cis-phytoene synthase: LPB136_09135.
* Enzyme N6-(dihydrolipoyl)lysine + NAD+ <=> Enzyme N6-(lipoyl)lysine + NADH + H+ (R07618, EC 1.8.1.4). Catalysed by dihydrolipoyl dehydrogenase: LPB136_05270, LPB136_08400.

[Modules complete in this genome]
* Lysine biosynthesis, DAP aminotransferase pathway, aspartate => lysine (M00527)
* Valine/isoleucine biosynthesis, pyruvate => valine / 2-oxobutanoate => isoleucine (M00019)
* Tryptophan biosynthesis, chorismate => tryptophan (M00023)
* C10-C20 isoprenoid biosynthesis, bacteria (M00364)
* Histidine biosynthesis, PRPP => histidine (M00026)
* Glyoxylate cycle (M00012)
* Threonine biosynthesis, aspartate => homoserine => threonine (M00018)
* Heme biosynthesis, plants and bacteria, glutamate => heme (M00121)
* Lycopene biosynthesis, geranylgeranyl-PP => lycopene (M00097)
* dTDP-L-Rha biosynthesis, Glc-1P => dTDP-L-Rha (M00793)
